AGORA2 Acinetobacter baumannii 6013150: Reactions with no subsystem
Organism: Acinetobacter baumannii 6013150
20 reactions and 8 genes.

1. ATP synthase (four protons for one ATP), periplasmatic (ATPS4pp)
   ADP [cytosol] + 4 H+ [periplasm] + phosphate [cytosol] -> ATP [cytosol] + H2O [cytosol] + 3 H+ [cytosol]

2. cytochrome oxidase bd (ubiquinol-8: 2 protons), periplasmatic (CYTBDpp)
   2 H+ [cytosol] + 0.5 O2 [cytosol] + Ubiquinol-8 [cytosol] -> H2O [cytosol] + 2 H+ [periplasm] + Ubiquinone-8 [cytosol]

3. FMNH2-dependent monooxygenase (FDMO), EC 1.14.14.5
   Reduced FMN + Isethionic acid + O2 -> FMN + glycolaldehyde + H2O + H+ + Sulfite  (cytosol)
   Genes: Acinetobacter_baumannii_6013150__.RAST.CDS.3546

4. FMNH2-dependent monooxygenase (methanesulfonate) (FDMO2), EC 1.14.14.34, 1.14.14.5, 1.14.14.
   Reduced FMN + methanesulfonate + O2 -> formaldehyde + FMN + H2O + H+ + Sulfite  (cytosol)
   Genes: Acinetobacter_baumannii_6013150__.RAST.CDS.3546

5. FMNH2-dependent monooxygenase (ethanesulfonate) (FDMO3)
   ethanesulfonate + Reduced FMN + O2 -> Acetaldehyde + FMN + H2O + H+ + Sulfite  (cytosol)
   Genes: Acinetobacter_baumannii_6013150__.RAST.CDS.3546

6. FMNH2-dependent monooxygenase (butanesulfonate) (FDMO4), EC 1.14.14.5
   butanesulfonate + Reduced FMN + O2 -> Butanal + FMN + H2O + H+ + Sulfite  (cytosol)
   Genes: Acinetobacter_baumannii_6013150__.RAST.CDS.3546

7. FMN-dependent monooxygenase (hexanesulfonate) (FDMO5)
   Reduced FMN + hexanesulfonate + O2 -> FMN + H2O + H+ + hexanal + Sulfite  (cytosol)
   Genes: Acinetobacter_baumannii_6013150__.RAST.CDS.3546

8. FMNH2-dependent monooxygenase (sulfoacetate) (FDMO6)
   Reduced FMN + O2 + sulfoacetate -> FMN + glyoxylate + H2O + H+ + Sulfite  (cytosol)
   Genes: Acinetobacter_baumannii_6013150__.RAST.CDS.3546

9. ferredoxin oxidoreductase (FRDOr), EC 1.18.1.2
   Reduced ferredoxin + NADP+ <-> Oxidized ferredoxin + H+ + NADPH  (cytosol)
   Genes: Acinetobacter_baumannii_6013150__.RAST.CDS.315 or Acinetobacter_baumannii_6013150__.RAST.CDS.1505

10. hydrogenase (ubiquinone-8: 2 protons), periplasmatic (HYD1pp)
   Hydrogen [cytosol] + 2 H+ [cytosol] + Ubiquinone-8 [cytosol] -> 2 H+ [periplasm] + Ubiquinol-8 [cytosol]

11. NADH dehydrogenase (ubiquinone-8 ) (NADH5), EC 1.6.5.3
   H+ + NADH + Ubiquinone-8 -> NAD+ + Ubiquinol-8  (cytosol)
   Genes: Acinetobacter_baumannii_6013150__.RAST.CDS.2179 or Acinetobacter_baumannii_6013150__.RAST.CDS.2648

12. NADH dehydrogenase (ubiquinone-8 & 3.5 protons), periplasmatic (NADH6pp)
   4.5 H+ [cytosol] + NADH [cytosol] + Ubiquinone-8 [cytosol] -> 3.5 H+ [periplasm] + NAD+ [cytosol] + Ubiquinol-8 [cytosol]

13. NADH dehydrogenase (demethylmenaquinone-8 & 0 protons) (NADH9), EC 1.6.5.3
   2-Demethylmenaquinone 8 + H+ + NADH -> 2-Demethylmenaquinol 8 + NAD+  (cytosol)
   Genes: Acinetobacter_baumannii_6013150__.RAST.CDS.2179 or Acinetobacter_baumannii_6013150__.RAST.CDS.2648

14. Nitrate reductase (Ubiquinol-8), periplasmatic (NO3R1pp)
   2 H+ [cytosol] + Nitrate [cytosol] + Ubiquinol-8 [cytosol] -> H2O [cytosol] + 2 H+ [periplasm] + Nitrite [cytosol] + Ubiquinone-8 [cytosol]

15. nitrite Reductase (NADH) (NTRIR2x), EC 1.7.1.15
   5 H+ + 3 NADH + Nitrite -> 2 H2O + 3 NAD+ + Ammonium  (cytosol)
   Genes: unknown gene and (Acinetobacter_baumannii_6013150__.RAST.CDS.1754 or Acinetobacter_baumannii_6013150__.RAST.CDS.1753) and Acinetobacter_baumannii_6013150__.RAST.CDS.1755

16. Nitrite reductase (NADP) (NTRIR2y), EC 1.7.1.4
   5 H+ + 3 NADPH + Nitrite -> 2 H2O + 3 NADP+ + Ammonium  (cytosol)
   Genes: Acinetobacter_baumannii_6013150__.RAST.CDS.1753 or Acinetobacter_baumannii_6013150__.RAST.CDS.1754

17. cytochrome oxidase bd (menaquinol-8: 2 protons), periplasmatic (CYTBD2pp)
   2 H+ [cytosol] + Menaquinol 8 [cytosol] + 0.5 O2 [cytosol] -> H2O [cytosol] + 2 H+ [periplasm] + Menaquinone 8 [cytosol]

18. NADH dehydrogenase (menaquinone-8 & 0 protons) (NADH10), EC 1.6.5.3
   H+ + Menaquinone 8 + NADH -> Menaquinol 8 + NAD+  (cytosol)
   Genes: Acinetobacter_baumannii_6013150__.RAST.CDS.2179 or Acinetobacter_baumannii_6013150__.RAST.CDS.2648

19. Nitrate reductase (Menaquinol-8), periplasmatic (NO3R2pp)
   2 H+ [cytosol] + Menaquinol 8 [cytosol] + Nitrate [cytosol] -> H2O [cytosol] + 2 H+ [periplasm] + Menaquinone 8 [cytosol] + Nitrite [cytosol]

20. bio1
   0.0030965 10-Formyltetrahydrofolate + 0.0030965 2-Demethylmenaquinone 8 + 0.0030965 5-Methyltetrahydrofolate + 0.0030965 acyl carrier protein + 0.025011 Peptidoglycan polymer (n subunits) + 0.0030965 Adenosylcobalamin + 0.42793 L-alanine + 0.0030965 S-Adenosyl-L-methionine + 0.2467 L-arginine + 0.20083 L-asparagine + 0.20083 L-aspartate + 40.1102 ATP + 0.0030965 calcium(2+) + 0.0030965 Chloride + 0.010648 cardiolipin (tetraoctadecanoyl, n-C18:0) + 0.010648 cardiolipin (14-methyl-hexadecanoyl, anteiso-C17) + 0.010648 cardiolipin (15-methyl-hexadecanoyl, iso-C17) + 0.0030965 CoA + 0.0030965 Co2+ + 0.025011 core oligosaccharide lipid A + 0.084104 CTP + 0.0030965 Cu2+ + 0.076147 L-cysteine + 0.019595 dATP + 0.01245 dCTP + 0.01245 dGTP + DNA replication + 0.02504 dTDP-L-rhamnose + 0.019595 dTTP + 0.0030965 FAD + 0.0030965 Fe2+ + 0.0030965 Fe3+ + 0.21909 L-glutamine + 0.21909 L-glutamate + 0.50987 Glycine + 0.0030965 Reduced glutathione + 0.13541 GTP + 35.5403 H2O + 0.079264 L-histidine + 0.2418 L-isoleucine + 0.0030965 potassium + 0.02504 KDO(2)-lipid IV(A) with laurate + 0.37539 L-leucine + 0.28544 L-lysine + 0.1278 L-methionine + 0.0030965 magnesium + 0.0030965 Mn2+ + 0.0030965 Menaquinone 8 + 0.0030965 NAD+ + 0.0030965 NADP+ + 0.010648 phosphatidylethanolamine (dioctadecanoyl, n-C18:0) + 0.010648 Phosphatidylethanolamine (14-methyl-hexadecanoyl, anteiso-C17) + 0.010648 Phosphatidylethanolamine (15-methyl-hexadecanoyl, iso-C17) + 0.010648 Phosphatidylglycerol (dioctadecanoyl, n-C18:0) + 0.010648 Phosphatidylglycerol (14-methyl-hexadecanoyl, anteiso-C17) + 0.010648 Phosphatidylglycerol (15-methyl-hexadecanoyl, iso-C17) + 0.15452 L-phenylalanine + 0.0030965 Protoheme + 0.18435 L-proline + Protein biosynthesis + 0.0030965 Putrescine + 0.0030965 Pyridoxal 5-phosphate + 0.0030965 Ubiquinone-8 + 0.0030965 Riboflavin + RNA transcription + 0.17946 L-serine + 0.0030965 Siroheme + 0.0030965 sulfate + 0.0030965 Spermidine + 0.0030965 5,6,7,8-Tetrahydrofolate + 0.0030965 Thiamine diphosphate + 0.21107 L-threonine + 0.047202 L-tryptophan + 0.12068 L-tyrosine + 0.025011 Undecaprenyl diphosphate + 0.090832 UTP + 0.35223 L-valine + 0.0030965 Zinc -> 0.025011 Peptidoglycan polymer (n-1 subunits) + 40 ADP + 0.0030965 apoprotein + Produced biomass + 0.0030965 Cobinamide + 0.0030965 5,6-Dimethylbenzimidazole + 40 H+ + 39.9969 phosphate + 0.48461 Diphosphate  (cytosol)